A KEGG organism pathway
Organism: Corynebacterium glutamicum MB001 (Prokaryotes > Bacteria > Actinomycetota > Corynebacterium) (part 3 of 6)
Derived from the reference map by orthology, which does not show that the pathway is active here.

## Reaction sequence 30
Step 3: D-Glucose 1-phosphate <=> UDP-glucose. UTP + D-Glucose 1-phosphate <=> Diphosphate + UDP-glucose (R00289, EC 2.7.7.9). Catalysed by UTP--glucose-1-phosphate uridylyltransferase: cgp_0442, galU1 (cgp_1004).

## Reaction sequence 31
Step 1: Catechol <=> cis,cis-Muconate. Catechol + Oxygen <=> cis,cis-Muconate (R00817, EC 1.13.11.1). Catalysed by catechol 1,2-dioxygenase: catA (cgp_2636).
Step 2: cis,cis-Muconate <=> (S)-5-Oxo-2,5-dihydrofuran-2-acetate (R06989, EC 5.5.1.1). Catalysed by muconate cycloisomerase: catB (cgp_2635).
Step 3: (S)-5-Oxo-2,5-dihydrofuran-2-acetate <=> 2-Oxo-2,3-dihydrofuran-5-acetate (R06990, EC 5.3.3.4). Catalysed by muconolactone D-isomerase: catC (cgp_2634).
Step 4: 2-Oxo-2,3-dihydrofuran-5-acetate <=> 3-Oxoadipate. 2-Oxo-2,3-dihydrofuran-5-acetate + H2O <=> 3-Oxoadipate (R02991, EC 3.1.1.24). Catalysed by 3-oxoadipate enol-lactonase: pcaD (cgp_2626).

## Reaction sequence 32
Step 1: 3-Methyl-2-oxobutanoic acid + Acetyl-CoA <=> alpha-Isopropylmalate. alpha-Isopropylmalate + CoA <=> Acetyl-CoA + 3-Methyl-2-oxobutanoic acid + H2O (R01213, EC 2.3.3.13). Catalysed by 2-isopropylmalate synthase: leuA (cgp_0303).
Step 2: alpha-Isopropylmalate => (2R,3S)-3-Isopropylmalate. alpha-Isopropylmalate <=> 2-Isopropylmaleate + H2O (R03968, EC 4.2.1.33). Catalysed by 3-isopropylmalate/(R)-2-methylmalate dehydratase large subunit: leuC (cgp_1487); 3-isopropylmalate/(R)-2-methylmalate dehydratase small subunit: leuD (cgp_1488). Then: (2R,3S)-3-Isopropylmalate <=> 2-Isopropylmaleate + H2O (R04001, EC 4.2.1.33). Catalysed by 3-isopropylmalate/(R)-2-methylmalate dehydratase large subunit: leuC; 3-isopropylmalate/(R)-2-methylmalate dehydratase small subunit: leuD.
Step 3: (2R,3S)-3-Isopropylmalate <=> 4-Methyl-2-oxopentanoate. (2R,3S)-3-Isopropylmalate + NAD+ <=> (2S)-2-Isopropyl-3-oxosuccinate + NADH + H+ (R04426, EC 1.1.1.85). Catalysed by 3-isopropylmalate dehydrogenase: leuB (cgp_1453). Then: 4-Methyl-2-oxopentanoate + CO2 <=> (2S)-2-Isopropyl-3-oxosuccinate (R01652). Non-enzymatic.

## Reaction sequence 33
Step 1: D-Glucose 1-phosphate <=> dTDP-glucose. dTTP + D-Glucose 1-phosphate <=> Diphosphate + dTDP-glucose (R02328, EC 2.7.7.24). Catalysed by glucose-1-phosphate thymidylyltransferase: rmlA1 (cgp_0401).
Step 2: dTDP-glucose <=> dTDP-4-oxo-6-deoxy-D-glucose. dTDP-glucose <=> dTDP-4-oxo-6-deoxy-D-glucose + H2O (R06513, EC 4.2.1.46). Catalysed by dTDP-glucose 4,6-dehydratase: rmlB1 (cgp_0403).
Step 3: dTDP-4-oxo-6-deoxy-D-glucose <=> dTDP-4-dehydro-beta-L-rhamnose (R06514, EC 5.1.3.13). Catalysed by dTDP-4-dehydrorhamnose 3,5-epimerase/reductase: rmlCD (cgp_0402).
Step 4: dTDP-4-dehydro-beta-L-rhamnose <=> dTDP-L-rhamnose. dTDP-L-rhamnose + NADP+ <=> dTDP-4-dehydro-beta-L-rhamnose + NADPH + H+ (R02777, EC 1.1.1.133). Catalysed by dTDP-4-dehydrorhamnose 3,5-epimerase/reductase: rmlCD.

## Reaction sequence 34
Step 1: Octanoyl-[acp] <=> [Lipoyl-carrier protein E2]-N6-octanoyl-L-lysine. Octanoyl-[acp] + Lipoyl-carrier protein E2 <=> [Lipoyl-carrier protein E2]-N6-octanoyl-L-lysine + Acyl-carrier protein (R12427, EC 2.3.1.181). Catalysed by lipoyl(octanoyl) transferase: lipB (cgp_2422).
Step 2: [Lipoyl-carrier protein E2]-N6-octanoyl-L-lysine <=> Enzyme N6-(dihydrolipoyl)lysine. [Lipoyl-carrier protein E2]-N6-octanoyl-L-lysine + [Fe-S] cluster scaffold protein carrying a [4Fe-4S]2+ cluster + 2 S-Adenosyl-L-methionine + 2 Reduced [2Fe-2S] ferredoxin + 8 H+ <=> Enzyme N6-(dihydrolipoyl)lysine + [Fe-S] cluster scaffold protein + 2 Hydrogen sulfide + 4 Fe2+ + 2 L-Methionine + 2 5'-Deoxyadenosine + 2 Oxidized [2Fe-2S] ferredoxin (R12423, EC 2.8.1.8). Catalysed by lipoyl synthase: lipA (cgp_2423).
Step 3: From the substrate of step 1: Octanoyl-[acp] <=> [Glycine cleavage system H]-N6-octanoyl-L-lysine. Octanoyl-[acp] + Glycine cleavage system H <=> [Glycine cleavage system H]-N6-octanoyl-L-lysine + Acyl-carrier protein (R12428, EC 2.3.1.181). Catalysed by lipoyl(octanoyl) transferase: lipB.
Step 4: [Glycine cleavage system H]-N6-octanoyl-L-lysine <=> Dihydrolipoylprotein. [Glycine cleavage system H]-N6-octanoyl-L-lysine + [Fe-S] cluster scaffold protein carrying a [4Fe-4S]2+ cluster + 2 S-Adenosyl-L-methionine + 2 Reduced [2Fe-2S] ferredoxin + 8 H+ <=> Dihydrolipoylprotein + [Fe-S] cluster scaffold protein + 2 Hydrogen sulfide + 4 Fe2+ + 2 L-Methionine + 2 5'-Deoxyadenosine + 2 Oxidized [2Fe-2S] ferredoxin (R12424, EC 2.8.1.8). Catalysed by lipoyl synthase: lipA.

## Reaction sequence 35
Step 1: 5-(2-Hydroxyethyl)-4-methylthiazole <=> 4-Methyl-5-(2-phosphooxyethyl)thiazole. ATP + 5-(2-Hydroxyethyl)-4-methylthiazole <=> ADP + 4-Methyl-5-(2-phosphooxyethyl)thiazole (R04448, EC 2.7.1.50). Catalysed by hydroxyethylthiazole kinase: thiM (cgp_1655).
Step 2: New starting compound: 4-Amino-5-hydroxymethyl-2-methylpyrimidine <=> 4-Amino-2-methyl-5-(phosphooxymethyl)pyrimidine. ATP + 4-Amino-5-hydroxymethyl-2-methylpyrimidine <=> ADP + 4-Amino-2-methyl-5-(phosphooxymethyl)pyrimidine (R03471, EC 2.7.1.49). Catalysed by hydroxymethylpyrimidine kinase / phosphomethylpyrimidine kinase / thiamine-phosphate diphosphorylase: thiD1 (cgp_1654).
Step 3: 4-Amino-2-methyl-5-(phosphooxymethyl)pyrimidine <=> 4-Amino-5-hydroxymethyl-2-methylpyrimidine diphosphate. ATP + 4-Amino-2-methyl-5-(phosphooxymethyl)pyrimidine <=> ADP + 4-Amino-5-hydroxymethyl-2-methylpyrimidine diphosphate (R04509, EC 2.7.4.7). Catalysed by hydroxymethylpyrimidine kinase / phosphomethylpyrimidine kinase / thiamine-phosphate diphosphorylase: thiD1.
Step 4: 4-Amino-5-hydroxymethyl-2-methylpyrimidine diphosphate + 4-Methyl-5-(2-phosphooxyethyl)thiazole <=> Thiamin monophosphate. 4-Amino-5-hydroxymethyl-2-methylpyrimidine diphosphate + 4-Methyl-5-(2-phosphooxyethyl)thiazole <=> Diphosphate + Thiamin monophosphate (R03223, EC 2.5.1.3). Catalysed by thiamine-phosphate pyrophosphorylase: thiE (cgp_2236); hydroxymethylpyrimidine kinase / phosphomethylpyrimidine kinase / thiamine-phosphate diphosphorylase: thiD1.

## Reaction sequence 36
Step 1: 3-Phospho-D-glycerate <=> 3-Phosphonooxypyruvate. 3-Phospho-D-glycerate + NAD+ <=> 3-Phosphonooxypyruvate + NADH + H+ (R01513, EC 1.1.1.95). Catalysed by D-3-phosphoglycerate dehydrogenase / 2-oxoglutarate reductase: serA (cgp_1451).
Step 2: 3-Phosphonooxypyruvate <=> O-Phospho-L-serine. O-Phospho-L-serine + 2-Oxoglutarate <=> 3-Phosphonooxypyruvate + L-Glutamate (R04173, EC 2.6.1.52). Catalysed by phosphoserine aminotransferase: serC (cgp_0948).
Step 3: O-Phospho-L-serine <=> L-Serine. O-Phospho-L-serine + H2O <=> L-Serine + Orthophosphate (R00582, EC 3.1.3.3). Catalysed by phosphoserine phosphatase: serB (cgp_2779).

## Reaction sequence 37
Step 1: Dimethylallyl diphosphate + Isopentenyl diphosphate <=> Geranyl diphosphate. Dimethylallyl diphosphate + Isopentenyl diphosphate <=> Diphosphate + Geranyl diphosphate (R01658, EC 2.5.1.1). Catalysed by geranylgeranyl diphosphate synthase, type I: idsA (cgp_2384); geranylgeranyl diphosphate synthase, type II: crtE (cgp_0723).
Step 2: Geranyl diphosphate + Isopentenyl diphosphate <=> trans,trans-Farnesyl diphosphate. Geranyl diphosphate + Isopentenyl diphosphate <=> Diphosphate + trans,trans-Farnesyl diphosphate (R02003, EC 2.5.1.10). Catalysed by geranylgeranyl diphosphate synthase, type I: idsA; geranylgeranyl diphosphate synthase, type II: crtE.
Step 3: trans,trans-Farnesyl diphosphate + Isopentenyl diphosphate <=> Geranylgeranyl diphosphate. trans,trans-Farnesyl diphosphate + Isopentenyl diphosphate <=> Diphosphate + Geranylgeranyl diphosphate (R02061, EC 2.5.1.29). Catalysed by geranylgeranyl diphosphate synthase, type I: idsA; geranylgeranyl diphosphate synthase, type II: crtE.

## Reaction sequence 38
Step 1: L-Glutamate <=> L-Glutamyl 5-phosphate. ATP + L-Glutamate <=> ADP + L-Glutamyl 5-phosphate (R00239, EC 2.7.2.11). Catalysed by glutamate 5-kinase: proB (cgp_2588).
Step 2: L-Glutamyl 5-phosphate <=> L-Glutamate 5-semialdehyde. L-Glutamate 5-semialdehyde + Orthophosphate + NADP+ <=> L-Glutamyl 5-phosphate + NADPH + H+ (R03313, EC 1.2.1.41). Catalysed by glutamate-5-semialdehyde dehydrogenase: proA (cgp_2586).
Step 3: L-Glutamate 5-semialdehyde <=> (S)-1-Pyrroline-5-carboxylate. L-Glutamate 5-semialdehyde <=> (S)-1-Pyrroline-5-carboxylate + H2O (R03314). Non-enzymatic.
Step 4: (S)-1-Pyrroline-5-carboxylate <=> L-Proline. L-Proline + NADP+ <=> (S)-1-Pyrroline-5-carboxylate + NADPH + H+ (R01251, EC 1.5.1.2). Catalysed by pyrroline-5-carboxylate reductase: proC (cgp_0490).

## Reaction sequence 39
Step 1: Propanoyl-CoA <=> (S)-Methylmalonyl-CoA. ATP + Propanoyl-CoA + HCO3- <=> ADP + Orthophosphate + (S)-Methylmalonyl-CoA (R01859, EC 6.4.1.3). Catalysed by acetyl-CoA/propionyl-CoA/long-chain acyl-CoA carboxylase, biotin carboxylase, biotin carboxyl carrier protein: accBC; propionyl-CoA/long-chain acyl-CoA carboxylase carboxyl transferase subunit: cgp_0811, dtsR1; acyl-CoA carboxylase epsilon subunit: cgp_0810.
Step 2: (S)-Methylmalonyl-CoA <=> (R)-Methylmalonyl-CoA. (R)-Methylmalonyl-CoA <=> (S)-Methylmalonyl-CoA (R02765, EC 5.1.99.1). Catalysed by methylmalonyl-CoA/ethylmalonyl-CoA epimerase: cgp_1373.
Step 3: (R)-Methylmalonyl-CoA <=> Succinyl-CoA (R00833, EC 5.4.99.2). Catalysed by methylmalonyl-CoA mutase: mcmB (cgp_1725), mcmA (cgp_1726).

## Reaction sequence 40
Step 1: Carbamoyl phosphate + L-Ornithine <=> L-Citrulline. Carbamoyl phosphate + L-Ornithine <=> Orthophosphate + L-Citrulline (R01398, EC 2.1.3.3). Catalysed by ornithine carbamoyltransferase: argF (cgp_1584).
Step 2: L-Citrulline + L-Aspartate <=> N-(L-Arginino)succinate. ATP + L-Citrulline + L-Aspartate <=> AMP + Diphosphate + N-(L-Arginino)succinate (R01954, EC 6.3.4.5). Catalysed by argininosuccinate synthase: argG (cgp_1586).
Step 3: N-(L-Arginino)succinate <=> L-Arginine + Fumarate. N-(L-Arginino)succinate <=> Fumarate + L-Arginine (R01086, EC 4.3.2.1). Catalysed by argininosuccinate lyase: argH (cgp_1588).

## Reaction sequence 41
Step 1: D-Fructose 6-phosphate <=> D-Mannose 6-phosphate. D-Mannose 6-phosphate <=> D-Fructose 6-phosphate (R00772, EC 5.3.1.8). Catalysed by mannose-6-phosphate isomerase: manA (cgp_0856).
Step 2: D-Mannose 6-phosphate <=> D-Mannose 1-phosphate (R01818, EC 5.4.2.8). Catalysed by phosphomannomutase: pmmB (cgp_0788), pmmA (cgp_0854).
Step 3: D-Mannose 1-phosphate <=> GDP-mannose. GTP + D-Mannose 1-phosphate <=> Diphosphate + GDP-mannose (R00885, EC 2.7.7.13). Catalysed by mannose-1-phosphate guanylyltransferase: cgp_0849.

## Reaction sequence 42
Step 1: L-Serine <=> O-Acetyl-L-serine. L-Serine + Acetyl-CoA <=> O-Acetyl-L-serine + CoA (R00586, EC 2.3.1.30). Catalysed by serine O-acetyltransferase: cysE (cgp_2834).
Step 2: O-Acetyl-L-serine + Hydrogen sulfide <=> L-Cysteine. O-Acetyl-L-serine + Hydrogen sulfide <=> L-Cysteine + Acetate (R00897, EC 2.5.1.47). Catalysed by cysteine synthase: cysK (cgp_2833).

## Reaction sequence 43
Step 1: Acetyl-CoA <=> Acetyl phosphate. Acetyl-CoA + Orthophosphate <=> CoA + Acetyl phosphate (R00230, EC 2.3.1.8). Catalysed by phosphate acetyltransferase: pta (cgp_3048).
Step 2: Acetyl phosphate <=> Acetate. ATP + Acetate <=> ADP + Acetyl phosphate (R00315, EC 2.7.2.1). Catalysed by acetate kinase: ackA (cgp_3047).

## Reaction sequence 44
Step 1: L-Proline <=> (S)-1-Pyrroline-5-carboxylate. L-Proline + Quinone <=> (S)-1-Pyrroline-5-carboxylate + Hydroquinone (R01253, EC 1.5.5.2). Catalysed by RHH-type transcriptional regulator, proline utilization regulon repressor / proline dehydrogenase / delta 1-pyrroline-5-carboxylate dehydrogenase: putA (cgp_0129).
Step 2: (S)-1-Pyrroline-5-carboxylate <=> L-Glutamate 5-semialdehyde. L-Glutamate 5-semialdehyde <=> (S)-1-Pyrroline-5-carboxylate + H2O (R03314). Non-enzymatic.
Step 3: L-Glutamate 5-semialdehyde <=> L-Glutamate. L-Glutamate 5-semialdehyde + NADP+ + H2O <=> L-Glutamate + NADPH + H+ (R13148, EC 1.2.1.88). Catalysed by RHH-type transcriptional regulator, proline utilization regulon repressor / proline dehydrogenase / delta 1-pyrroline-5-carboxylate dehydrogenase: putA.

## Reaction sequence 45
Step 1: UDP-glucose <=> UDP-alpha-D-galactose (R00291, EC 5.1.3.2). Catalysed by UDP-glucose 4-epimerase: rmlB2 (cgp_0391), galE (cgp_2104).
Step 2: UDP-alpha-D-galactose <=> UDP-alpha-D-galactofuranose (R00505, EC 5.4.99.9). Catalysed by UDP-galactopyranose mutase: glf (cgp_3196).

## Reaction sequence 46 (genes listed for only part of it)
Step 1: Acetyl-CoA <=> Pyruvate. Reaction R01196 or R10866. No gene is listed for this step.
Step 2: Pyruvate <=> Phosphoenolpyruvate. ATP + Pyruvate + H2O <=> AMP + Phosphoenolpyruvate + Orthophosphate (R00199, EC 2.7.9.2). Catalysed by pyruvate, water dikinase: cgp_0642, cgp_0644.
Step 3: Phosphoenolpyruvate <=> Oxaloacetate. Orthophosphate + Oxaloacetate <=> H2O + Phosphoenolpyruvate + CO2 (R00345, EC 4.1.1.31). Catalysed by phosphoenolpyruvate carboxylase: ppc (cgp_1787).
  Alternative to steps 2-3: Pyruvate <=> Oxaloacetate. ATP + Pyruvate + HCO3- <=> ADP + Orthophosphate + Oxaloacetate (R00344, EC 6.4.1.1). Catalysed by pyruvate carboxylase: pyc (cgp_0791).
Step 4: Oxaloacetate <=> (S)-Malate. Reaction R00342 (mdh), as in step 10 of reaction sequence 2.
Step 5: (S)-Malate <=> Fumarate. Reaction R01082 (fum), as in step 9 of reaction sequence 2.
Step 6: Fumarate <=> Succinate. Reaction R02164 (sdhA, sdhB, sdhCD), as in step 8 of reaction sequence 2.
Step 7: Succinate <=> Succinyl-CoA. Reaction R00405 (sucD, sucC), as in step 7 of reaction sequence 2.
Step 8: Succinyl-CoA <=> 2-Oxoglutarate. Reaction R01197. No gene is listed for this step.
Step 9: 2-Oxoglutarate <=> Isocitrate. Reaction R00267 (icd), as in step 3 of reaction sequence 2.
Step 10: Isocitrate <=> cis-Aconitate. Reaction R01900 (acn), as in step 2 of reaction sequence 2.
Step 11: cis-Aconitate <=> Citrate. Reaction R01325 (acn), as in step 2 of reaction sequence 2.
Step 12: Citrate <=> (3S)-Citryl-CoA. Reaction R01322. No gene is listed for this step.
Step 13: (3S)-Citryl-CoA <=> Oxaloacetate + Acetyl-CoA. Reaction R00354. No gene is listed for this step.

## Reaction sequence 47 (genes listed for only part of it)
Step 1: L-Glutamate <=> L-Glutamyl-tRNA(Glu). tRNA(Glu) + L-Glutamate + ATP <=> L-Glutamyl-tRNA(Glu) + Diphosphate + AMP (R05578, EC 6.1.1.17). Catalysed by glutamyl-tRNA synthetase: gltX (cgp_0289), gltS (cgp_1463).
Step 2: L-Glutamyl-tRNA(Glu) <=> (S)-4-Amino-5-oxopentanoate. Reaction R04109 (hemA), as in step 1 of reaction sequence 13.
Step 3: (S)-4-Amino-5-oxopentanoate <=> 5-Aminolevulinate. Reaction R02272 (hemL), as in step 2 of reaction sequence 13.
Step 4: 5-Aminolevulinate <=> Porphobilinogen. Reaction R00036 (hemB), as in step 3 of reaction sequence 13.
Step 5: Porphobilinogen <=> Hydroxymethylbilane. Reaction R00084 (hemC), as in step 4 of reaction sequence 13.
Step 6: Hydroxymethylbilane <=> Uroporphyrinogen III. Reaction R03165 (hemD), as in step 5 of reaction sequence 13.
Step 7: Uroporphyrinogen III <=> Coproporphyrinogen III. Reaction R03197 (hemE), as in step 6 of reaction sequence 13.
Step 8: Coproporphyrinogen III <=> Protoporphyrinogen IX. Reaction R03220 or R06895. No gene is listed for this step.
Step 9: Protoporphyrinogen IX <=> Protoporphyrin. Protoporphyrinogen IX + 3 Oxygen <=> Protoporphyrin + 3 Hydrogen peroxide (R03222, EC 1.3.3.4). Catalysed by protoporphyrinogen/coproporphyrinogen III oxidase: cgp_0517.
Step 10: Protoporphyrin <=> Heme. Protoporphyrin + Fe2+ <=> Heme + 2 H+ (R00310, EC 4.98.1.1). Catalysed by protoporphyrin/coproporphyrin ferrochelatase: hemH.

## Reaction sequence 48 (genes listed for only part of it)
Step 1: GTP <=> 2,5-Diamino-6-(5-phospho-D-ribosylamino)pyrimidin-4(3H)-one. GTP + 4 H2O <=> Formate + 2,5-Diamino-6-(5-phospho-D-ribosylamino)pyrimidin-4(3H)-one + 2 Orthophosphate (R00425, EC 3.5.4.25). Catalysed by 3,4-dihydroxy 2-butanone 4-phosphate synthase / GTP cyclohydrolase II: ribA (cgp_1798).
Step 2: 2,5-Diamino-6-(5-phospho-D-ribosylamino)pyrimidin-4(3H)-one <=> 5-Amino-6-(5'-phosphoribosylamino)uracil. 2,5-Diamino-6-(5-phospho-D-ribosylamino)pyrimidin-4(3H)-one + H2O <=> 5-Amino-6-(5'-phosphoribosylamino)uracil + Ammonia (R03459, EC 3.5.4.26). Catalysed by diaminohydroxyphosphoribosylaminopyrimidine deaminase / 5-amino-6-(5-phosphoribosylamino)uracil reductase: ribG (cgp_1800).
Step 3: 5-Amino-6-(5'-phosphoribosylamino)uracil <=> 5-Amino-6-(5'-phospho-D-ribitylamino)uracil. 5-Amino-6-(5'-phospho-D-ribitylamino)uracil + NADP+ <=> 5-Amino-6-(5'-phosphoribosylamino)uracil + NADPH + H+ (R03458, EC 1.1.1.193). Catalysed by diaminohydroxyphosphoribosylaminopyrimidine deaminase / 5-amino-6-(5-phosphoribosylamino)uracil reductase: ribG.
Step 4: 5-Amino-6-(5'-phospho-D-ribitylamino)uracil <=> 5-Amino-6-(1-D-ribitylamino)uracil. Reaction R07280. No gene is listed for this step.
Step 5: New starting compound: D-Ribulose 5-phosphate <=> L-3,4-Dihydroxybutan-2-one 4-phosphate. D-Ribulose 5-phosphate <=> L-3,4-Dihydroxybutan-2-one 4-phosphate + Formate (R07281, EC 4.1.99.12). Catalysed by 3,4-dihydroxy 2-butanone 4-phosphate synthase / GTP cyclohydrolase II: ribA.
Step 6: 5-Amino-6-(1-D-ribitylamino)uracil + L-3,4-Dihydroxybutan-2-one 4-phosphate <=> 6,7-Dimethyl-8-(D-ribityl)lumazine. 5-Amino-6-(1-D-ribitylamino)uracil + L-3,4-Dihydroxybutan-2-one 4-phosphate <=> 6,7-Dimethyl-8-(D-ribityl)lumazine + 2 H2O + Orthophosphate (R04457, EC 2.5.1.78). Catalysed by 6,7-dimethyl-8-ribityllumazine synthase: ribH (cgp_1797).
Step 7: 6,7-Dimethyl-8-(D-ribityl)lumazine <=> Riboflavin. 2 6,7-Dimethyl-8-(D-ribityl)lumazine <=> Riboflavin + 5-Amino-6-(1-D-ribitylamino)uracil (R00066, EC 2.5.1.9). Catalysed by riboflavin synthase: ribC (cgp_1799).
Step 8: Riboflavin <=> FMN. ATP + Riboflavin <=> ADP + FMN (R00549, EC 2.7.1.26). Catalysed by riboflavin kinase / FMN adenylyltransferase: ribF (cgp_2169).
Step 9: FMN <=> FAD. ATP + FMN <=> Diphosphate + FAD (R00161, EC 2.7.7.2). Catalysed by riboflavin kinase / FMN adenylyltransferase: ribF.

## Reaction sequence 49 (genes listed for only part of it)
Step 1: Chorismate <=> Isochorismate (R01717, EC 5.4.4.2). Catalysed by isochorismate synthase: entC (cgp_1462).
Step 2: Isochorismate <=> 2-Succinyl-5-enolpyruvyl-6-hydroxy-3-cyclohexene-1-carboxylate. Isochorismate + 2-Oxoglutarate <=> 2-Succinyl-5-enolpyruvyl-6-hydroxy-3-cyclohexene-1-carboxylate + CO2 (R08165, EC 2.2.1.9). Catalysed by 2-succinyl-5-enolpyruvyl-6-hydroxy-3-cyclohexene-1-carboxylate synthase: menD (cgp_0552).
Step 3: 2-Succinyl-5-enolpyruvyl-6-hydroxy-3-cyclohexene-1-carboxylate <=> (1R,6R)-6-Hydroxy-2-succinylcyclohexa-2,4-diene-1-carboxylate. Reaction R08166. No gene is listed for this step.
Step 4: (1R,6R)-6-Hydroxy-2-succinylcyclohexa-2,4-diene-1-carboxylate <=> 2-Succinylbenzoate. 2-Succinylbenzoate + H2O <=> (1R,6R)-6-Hydroxy-2-succinylcyclohexa-2,4-diene-1-carboxylate (R04031, EC 4.2.1.113). Catalysed by o-succinylbenzoate synthase: menC (cgp_0551).
Step 5: 2-Succinylbenzoate <=> 2-Succinylbenzoyl-CoA. ATP + 2-Succinylbenzoate + CoA <=> AMP + Diphosphate + 2-Succinylbenzoyl-CoA (R04030, EC 6.2.1.26). Catalysed by o-succinylbenzoate---CoA ligase: menE (cgp_0533).
Step 6: 2-Succinylbenzoyl-CoA <=> 1,4-Dihydroxy-2-naphthoyl-CoA. 2-Succinylbenzoyl-CoA <=> 1,4-Dihydroxy-2-naphthoyl-CoA + H2O (R07263, EC 4.1.3.36). Catalysed by naphthoate synthase: menB (cgp_0548).
Step 7: 1,4-Dihydroxy-2-naphthoyl-CoA <=> 1,4-Dihydroxy-2-naphthoate. Reaction R07262. No gene is listed for this step.
Step 8: 1,4-Dihydroxy-2-naphthoate + all-trans-Polyprenyl diphosphate <=> Demethylmenaquinol. all-trans-Polyprenyl diphosphate + 1,4-Dihydroxy-2-naphthoate <=> Demethylmenaquinol + Diphosphate + CO2 (R10757, EC 2.5.1.74). Catalysed by 1,4-dihydroxy-2-naphthoate polyprenyltransferase: cgp_0531.
Step 9: Demethylmenaquinol <=> Menaquinol. Demethylmenaquinol + S-Adenosyl-L-methionine <=> Menaquinol + S-Adenosyl-L-homocysteine (R09736, EC 2.1.1.163). Catalysed by demethylmenaquinone methyltransferase / 2-methoxy-6-polyprenyl-1,4-benzoquinol methylase: ubiE (cgp_0556).

## Reaction sequence 50 (genes listed for only part of it)
Step 1: Cob(II)yrinate a,c diamide <=> Adenosyl cobyrinate a,c diamide. 2 ATP + 2 Cob(II)yrinate a,c diamide + [Reduced NADPH---hemoprotein reductase] <=> 2 Triphosphate + 2 Adenosyl cobyrinate a,c diamide + [Oxidized NADPH---hemoprotein reductase] (R12184, EC 2.5.1.17). Catalysed by cob(I)alamin adenosyltransferase: pduO (cgp_2830).
Step 2: Adenosyl cobyrinate a,c diamide <=> Adenosyl cobyrinate hexaamide. Reaction R05225. No gene is listed for this step.
Step 3: Adenosyl cobyrinate hexaamide <=> Adenosyl cobinamide. Reaction R07302. No gene is listed for this step.
Step 4: Adenosyl cobinamide <=> Adenosyl cobinamide phosphate. Adenosyl cobinamide + ATP <=> Adenosyl cobinamide phosphate + ADP (R05221, EC 2.7.1.156). Catalysed by adenosylcobinamide kinase / adenosylcobinamide-phosphate guanylyltransferase: cobU (cgp_2413). Alternatively: Adenosyl cobinamide + GTP <=> Adenosyl cobinamide phosphate + GDP (R06558, EC 2.7.1.156). Catalysed by adenosylcobinamide kinase / adenosylcobinamide-phosphate guanylyltransferase: cobU.
Step 5: Adenosyl cobinamide phosphate <=> Adenosine-GDP-cobinamide. Adenosyl cobinamide phosphate + GTP <=> Adenosine-GDP-cobinamide + Diphosphate (R05222, EC 2.7.7.62). Catalysed by adenosylcobinamide kinase / adenosylcobinamide-phosphate guanylyltransferase: cobU.
Step 6: New starting compound: Dimethylbenzimidazole <=> N1-(5-Phospho-alpha-D-ribosyl)-5,6-dimethylbenzimidazole. Nicotinate D-ribonucleotide + Dimethylbenzimidazole <=> Nicotinate + N1-(5-Phospho-alpha-D-ribosyl)-5,6-dimethylbenzimidazole + H+ (R04148, EC 2.4.2.21). Catalysed by nicotinate-nucleotide--dimethylbenzimidazole phosphoribosyltransferase: cobT (cgp_2414).
Step 7: N1-(5-Phospho-alpha-D-ribosyl)-5,6-dimethylbenzimidazole <=> alpha-Ribazole. N1-(5-Phospho-alpha-D-ribosyl)-5,6-dimethylbenzimidazole + H2O <=> alpha-Ribazole + Orthophosphate (R04594, EC 3.1.3.73). Catalysed by ribonuclease H / adenosylcobalamin/alpha-ribazole phosphatase: cgp_2455.
Step 8: Adenosine-GDP-cobinamide + alpha-Ribazole <=> Cobamide coenzyme. Cobamide coenzyme + GMP <=> Adenosine-GDP-cobinamide + alpha-Ribazole (R05223, EC 2.7.8.26). Catalysed by adenosylcobinamide-GDP ribazoletransferase: cobS (cgp_2415).

## Reaction sequence 51
Step 1: L-Glutamine <=> Carbamoyl phosphate. 2 ATP + L-Glutamine + HCO3- + H2O <=> 2 ADP + Orthophosphate + L-Glutamate + Carbamoyl phosphate (R00575, EC 6.3.5.5). Catalysed by carbamoyl-phosphate synthase large subunit: carB (cgp_1813); carbamoyl-phosphate synthase small subunit: carA (cgp_1814).
Step 2: Carbamoyl phosphate <=> N-Carbamoyl-L-aspartate. Carbamoyl phosphate + L-Aspartate <=> Orthophosphate + N-Carbamoyl-L-aspartate (R01397, EC 2.1.3.2). Catalysed by aspartate carbamoyltransferase catalytic subunit: pyrB (cgp_1816).
Step 3: N-Carbamoyl-L-aspartate <=> (S)-Dihydroorotate. (S)-Dihydroorotate + H2O <=> N-Carbamoyl-L-aspartate (R01993, EC 3.5.2.3). Catalysed by dihydroorotase: pyrC (cgp_1815).
Step 4: (S)-Dihydroorotate <=> Orotate. (S)-Dihydroorotate + Quinone <=> Orotate + Hydroquinone (R01868, EC 1.3.5.2). Catalysed by dihydroorotate dehydrogenase: pyrD (cgp_1713).
Step 5: Orotate + 5-Phospho-alpha-D-ribose 1-diphosphate <=> Orotidine 5'-phosphate. Orotidine 5'-phosphate + Diphosphate <=> Orotate + 5-Phospho-alpha-D-ribose 1-diphosphate (R01870, EC 2.4.2.10). Catalysed by orotate phosphoribosyltransferase: pyrE (cgp_3071).
Step 6: Orotidine 5'-phosphate <=> UMP. Orotidine 5'-phosphate <=> UMP + CO2 (R00965, EC 4.1.1.23). Catalysed by orotidine-5'-phosphate decarboxylase: pyrF (cgp_1812).

## Reaction sequence 52 (genes listed for only part of it)
Step 1: Sulfur-carrier protein <=> Adenylyl-[sulfur-carrier protein]. Reaction R07459. No gene is listed for this step.
Step 2: Adenylyl-[sulfur-carrier protein] <=> Thiocarboxy-[sulfur-carrier protein]. Reaction R07461. No gene is listed for this step.
Step 3: New starting compound: Glycine <=> Iminoglycine. Glycine + Oxygen <=> Iminoglycine + Hydrogen peroxide (R07463, EC 1.4.3.19). Catalysed by glycine oxidase: thiO (cgp_2237).
Step 4: 1-Deoxy-D-xylulose 5-phosphate + Iminoglycine + Thiocarboxy-[sulfur-carrier protein] <=> 2-[(2R,5Z)-2-Carboxy-4-methylthiazol-5(2H)-ylidene]ethyl phosphate. 1-Deoxy-D-xylulose 5-phosphate + Iminoglycine + Thiocarboxy-[sulfur-carrier protein] <=> 2-[(2R,5Z)-2-Carboxy-4-methylthiazol-5(2H)-ylidene]ethyl phosphate + Sulfur-carrier protein + 2 H2O (R10247, EC 2.8.1.10). Catalysed by thiazole synthase: thiG (cgp_2239).
Step 5: 2-[(2R,5Z)-2-Carboxy-4-methylthiazol-5(2H)-ylidene]ethyl phosphate <=> 2-(2-Carboxy-4-methylthiazol-5-yl)ethyl phosphate. Reaction R09977. No gene is listed for this step.
Step 6: New starting compound: Aminoimidazole ribotide <=> 4-Amino-2-methyl-5-(phosphooxymethyl)pyrimidine. Aminoimidazole ribotide + S-Adenosyl-L-methionine <=> 4-Amino-2-methyl-5-(phosphooxymethyl)pyrimidine + 5'-Deoxyadenosine + L-Methionine + Formate + CO (R03472, EC 4.1.99.17). Catalysed by phosphomethylpyrimidine synthase: thiC (cgp_1476).
Step 7: 4-Amino-2-methyl-5-(phosphooxymethyl)pyrimidine <=> 4-Amino-5-hydroxymethyl-2-methylpyrimidine diphosphate. Reaction R04509 (thiD1), as in step 3 of reaction sequence 35.
Step 8: 4-Amino-5-hydroxymethyl-2-methylpyrimidine diphosphate + 2-(2-Carboxy-4-methylthiazol-5-yl)ethyl phosphate <=> Thiamin monophosphate. 4-Amino-5-hydroxymethyl-2-methylpyrimidine diphosphate + 2-(2-Carboxy-4-methylthiazol-5-yl)ethyl phosphate <=> Thiamin monophosphate + Diphosphate + CO2 (R10712, EC 2.5.1.3). Catalysed by thiamine-phosphate pyrophosphorylase: thiE; hydroxymethylpyrimidine kinase / phosphomethylpyrimidine kinase / thiamine-phosphate diphosphorylase: thiD1.
Step 9: Thiamin monophosphate <=> Thiamin diphosphate. ATP + Thiamin monophosphate <=> ADP + Thiamin diphosphate (R00617, EC 2.7.4.16). Catalysed by thiamine-monophosphate kinase: thiL (cgp_1495).

## Reaction sequence 53 (genes listed for only part of it)
Step 1: D-Glucose 1-phosphate <=> ADP-glucose. ATP + D-Glucose 1-phosphate <=> Diphosphate + ADP-glucose (R00948, EC 2.7.7.27). Catalysed by glucose-1-phosphate adenylyltransferase: glgC (cgp_1269).
Step 2: ADP-glucose <=> Amylose. Reaction R02421. No gene is listed for this step.
Step 3: Amylose <=> Starch (R02110, EC 2.4.1.18). Catalysed by 1,4-alpha-glucan branching enzyme: glgB (cgp_1381).
Step 4: Starch <=> Maltodextrin. Starch + n H2O <=> (n+1) Maltodextrin (R11261, EC 3.2.1.68). Catalysed by isoamylase: glgX (cgp_2310).
Step 5: Maltodextrin <=> 1-alpha-D-[(1->4)-alpha-D-Glucosyl](n-1)-alpha-D-glucopyranoside (R01824, EC 5.4.99.15). Catalysed by (1->4)-alpha-D-glucan 1-alpha-D-glucosylmutase: treY (cgp_2323).
Step 6: 1-alpha-D-[(1->4)-alpha-D-Glucosyl](n-1)-alpha-D-glucopyranoside <=> alpha,alpha-Trehalose. 1-alpha-D-[(1->4)-alpha-D-Glucosyl](n-1)-alpha-D-glucopyranoside + H2O <=> alpha,alpha-Trehalose + Maltodextrin (R11256, EC 3.2.1.141). Catalysed by maltooligosyltrehalose trehalohydrolase: treZ (cgp_2333).

## Reaction sequence 54 (genes listed for only part of it)
Step 1: L-Aspartate <=> Iminoaspartate. Reaction R00481 or R07410 or R07407. No gene is listed for this step.
Step 2: Iminoaspartate <=> Quinolinate. Quinolinate + 2 H2O + Orthophosphate <=> Iminoaspartate + Glycerone phosphate (R04292, EC 2.5.1.72). Catalysed by quinolinate synthase: nadA (cgp_1216).
Step 3: Quinolinate <=> Nicotinate D-ribonucleotide. Nicotinate D-ribonucleotide + Diphosphate + CO2 <=> Quinolinate + 5-Phospho-alpha-D-ribose 1-diphosphate (R03348, EC 2.4.2.19). Catalysed by nicotinate-nucleotide pyrophosphorylase (carboxylating): nadC (cgp_1215).
Step 4: Nicotinate D-ribonucleotide <=> Deamino-NAD+. ATP + Nicotinate D-ribonucleotide <=> Diphosphate + Deamino-NAD+ (R03005, EC 2.7.7.18). Catalysed by nicotinate-nucleotide adenylyltransferase: nadD (cgp_2584).
Step 5: Deamino-NAD+ <=> NAD+. ATP + Deamino-NAD+ + Ammonia <=> AMP + Diphosphate + NAD+ (R00189, EC 6.3.1.5). Catalysed by NAD+ synthase: nadE (cgp_2792).

## Reaction sequence 55
Step 1: Acetyl-CoA <=> Malonyl-CoA. ATP + Acetyl-CoA + HCO3- <=> ADP + Orthophosphate + Malonyl-CoA (R00742, EC 6.4.1.2). Catalysed by acetyl-CoA/propionyl-CoA/long-chain acyl-CoA carboxylase, biotin carboxylase, biotin carboxyl carrier protein: accBC.
Step 2: Malonyl-CoA <=> Malonyl-[acyl-carrier protein]. Malonyl-CoA + Acyl-carrier protein <=> CoA + Malonyl-[acyl-carrier protein] (R01626, EC 2.3.1.-). Catalysed by fatty acid synthase, bacteria type: cgp_0957, fas-IA.
Step 3: From the substrate of step 1: Acetyl-CoA <=> Acetyl-[acyl-carrier protein]. Acetyl-CoA + Acyl-carrier protein <=> CoA + Acetyl-[acyl-carrier protein] (R01624, EC 2.3.1.-). Catalysed by fatty acid synthase, bacteria type: cgp_0957, fas-IA.
Step 4: Acetyl-[acyl-carrier protein] + Malonyl-[acyl-carrier protein] <=> Acetoacetyl-[acp]. Reaction R04355 (cgp_0957, fas-IA), as in step 1 of reaction sequence 1.

## Reaction sequence 56 (genes listed for only part of it)
Step 1: GTP <=> (8S)-3',8-Cyclo-7,8-dihydroguanosine 5'-triphosphate. GTP + S-Adenosyl-L-methionine + Reduced acceptor <=> (8S)-3',8-Cyclo-7,8-dihydroguanosine 5'-triphosphate + 5'-Deoxyadenosine + L-Methionine + Acceptor (R09394, EC 4.1.99.22). Catalysed by GTP 3',8-cyclase: moaA (cgp_1352).
Step 2: (8S)-3',8-Cyclo-7,8-dihydroguanosine 5'-triphosphate <=> Precursor Z. (8S)-3',8-Cyclo-7,8-dihydroguanosine 5'-triphosphate + H2O <=> Precursor Z + Diphosphate (R11372, EC 4.6.1.17). Catalysed by cyclic pyranopterin monophosphate synthase: moaC (cgp_0260).
Step 3: Precursor Z <=> Molybdopterin. Precursor Z + 2 Thiocarboxy-[sulfur-carrier protein] <=> Molybdopterin + 2 Sulfur-carrier protein (R09395, EC 2.8.1.12). Catalysed by molybdopterin synthase catalytic subunit: moaE (cgp_0258).
Step 4: Molybdopterin <=> Adenylated molybdopterin. Reaction R09726. No gene is listed for this step.
Step 5: Adenylated molybdopterin <=> Molybdoenzyme molybdenum cofactor. Adenylated molybdopterin + Molybdate <=> Molybdoenzyme molybdenum cofactor + AMP + H2O (R09735, EC 2.10.1.1). Catalysed by molybdopterin molybdotransferase: moeA1 (cgp_0261), moeA2 (cgp_1005), cgp_1351.

## Reaction sequence 57 (genes listed for only part of it)
Step 1: AMP <=> IMP. Reaction R00181. No gene is listed for this step.
Step 2: IMP <=> Inosine. IMP + H2O <=> Inosine + Orthophosphate (R01126, EC 3.1.3.5). Catalysed by 5'-nucleotidase: cgp_0397; 5'-nucleotidase: cgp_2474.
Step 3: From the substrate of step 1: AMP <=> Adenosine. AMP + H2O <=> Adenosine + Orthophosphate (R00183, EC 3.1.3.5). Catalysed by 5'-nucleotidase: cgp_0397; 5'-nucleotidase: cgp_2474.
Step 4: Adenosine <=> Inosine. Adenosine + H2O <=> Inosine + Ammonia (R01560, EC 3.5.4.4). Catalysed by purine-nucleoside/S-methyl-5'-thioadenosine phosphorylase / adenosine deaminase: cgp_2365.
Step 5: Inosine <=> Hypoxanthine. Inosine + Orthophosphate <=> Hypoxanthine + alpha-D-Ribose 1-phosphate (R01863, EC 2.4.2.1). Catalysed by purine-nucleoside/S-methyl-5'-thioadenosine phosphorylase / adenosine deaminase: cgp_2365.
Step 6: Hypoxanthine <=> Xanthine. Reaction R01768 or R01769. No gene is listed for this step.
Step 7: Xanthine <=> Urate. Reaction R02103 or R02107. No gene is listed for this step.

The pathway described above: Metabolic pathways - Corynebacterium glutamicum MB001
KEGG pathway cgm01100
